Alanine, aspartate and glutamate metabolism in Streptococcus agalactiae serotype III (strain NEM316)
Subsystem of Path2Models BMID000000141059, a genome-scale metabolic model of Streptococcus agalactiae serotype III (strain NEM316). It holds 24 reactions and 20 genes.
The model assigns no subsystems; reactions are grouped by the KEGG pathway of their KEGG reaction, so a group may be only a fragment of its pathway. Arrows are two-way because the pipeline did not curate directions.

1. 5-phosphoribosylamine:diphosphate phospho-alpha-D-ribosyltransferase (glutamate-amidating), EC 2.4.2.14
   H2O + L-glutamine zwitterion + 5-phosphoribosyl diphosphate <=> diphosphate(3-) + 5-phosphonato-D-ribosylaminium(1-) + L-glutamate  (intracellular)
   Genes: gbs0025

2. hydrogen-carbonate:L-glutamine amido-ligase (ADP-forming, carbamate-phosphorylating), EC 6.3.5.5
   H2O + 2 ATP + L-glutamine zwitterion + bicarbonate <=> 2 H(+) + carbamoyl phosphate(2-) + 2 ADP + L-glutamate + phosphate  (intracellular)
   Genes: gbs1077 or gbs1078 or gbs1432 or gbs1433

3. carbamoyl-phosphate:L-aspartate carbamoyltransferase, EC 2.1.3.2
   H(+) + N-carbamoyl-L-aspartate(2-) + phosphate <=> carbamoyl phosphate(2-) + L-aspartate(1-)  (intracellular)
   Genes: gbs1079

4. IMP:L-aspartate ligase (GDP-forming), EC 6.3.4.4
   H(+) + IMP(2-) + L-aspartate(1-) + GTP <=> 2 H(+) + GDP(2-) + N(6)-(1,2-dicarboxylatoethyl)-AMP(4-) + phosphate  (intracellular)
   Genes: gbs1859

5. N6-(1,2-dicarboxyethyl)AMP AMP-lyase (fumarate-forming), EC 4.3.2.2
   AMP + fumarate(2-) <=> N(6)-(1,2-dicarboxylatoethyl)-AMP(4-)  (intracellular)
   Genes: gbs0047

6. L-aspartate:ammonia ligase (AMP-forming), EC 6.3.1.1, 6.3.5.4
   H(+) + diphosphate(3-) + AMP + L-asparagine zwitterion <=> NH4(+) + ATP + L-aspartate(1-)  (intracellular)
   Genes: gbs0497 or gbs1723

7. L-Asparagine amidohydrolase, EC 3.5.1.1, 3.5.1.38, 3.5.5.4
   NH4(+) + L-aspartate(1-) <=> L-asparagine zwitterion + H2O  (intracellular)
   Genes: gbs1723 or gbs0497

8. L-aspartate:L-glutamine amido-ligase (AMP-forming), EC 6.3.5.4
   H2O + ATP + L-glutamine zwitterion + L-aspartate(1-) <=> H(+) + diphosphate(3-) + AMP + L-asparagine zwitterion + L-glutamate  (intracellular)
   Genes: gbs0497 or gbs1723

9. L-Alanine:2-oxoglutarate aminotransferase, EC 2.6.1.2
   pyruvate + L-glutamate <=> 2-oxoglutarate + L-alanine zwitterion  (intracellular)
   Genes: gbs1720

10. L-Glutamate:NADP+ oxidoreductase (deaminating), EC 1.4.1.13, 1.4.1.2, 1.4.1.3, 1.4.1.4
   H2O + NADP(+) + L-glutamate <=> H(+) + NH4(+) + 2-oxoglutarate + NADPH  (intracellular)
   Genes: gbs1405

11. L-glutamate:NAD+ oxidoreductase (deaminating), EC 1.4.1.2, 1.4.1.3, 1.4.1.4
   H2O + NAD(+) + L-glutamate <=> H(+) + NADH(2-) + NH4(+) + 2-oxoglutarate  (intracellular)
   Genes: gbs1405

12. L-glutamate:NAD+ oxidoreductase (transaminating), EC 1.4.1.14
   H(+) + NADH(2-) + 2-oxoglutarate + L-glutamine zwitterion <=> NAD(+) + 2 L-glutamate  (intracellular)
   Genes: gbs1405

13. L-Glutamate:ammonia ligase (ADP-forming), EC 6.3.1.2
   H(+) + L-glutamine zwitterion + ADP + phosphate <=> NH4(+) + ATP + L-glutamate  (intracellular)
   Genes: gbs1806

14. L-glutamine:D-fructose-6-phosphate isomerase (deaminating), EC 2.6.1.16
   L-glutamine zwitterion + beta-D-fructofuranose 6-phosphate(2-) <=> 2-ammonio-2-deoxy-D-glucopyranose 6-phosphate(1-) + L-glutamate  (intracellular)
   Genes: gbs0933 or gbs0819

15. L-Glutamine amidohydrolase, EC 1.4.1.13, 1.4.7.1, 3.5.1.2, 3.5.1.38, 4.3.3.6, 6.3.5.4, 6.3.5.5
   H2O + L-glutamine zwitterion <=> NH4(+) + L-glutamate  (intracellular)
   Genes: gbs1806

16. L-Glutamate:NADP+ oxidoreductase (transaminating), EC 1.4.1.13
   H(+) + 2-oxoglutarate + L-glutamine zwitterion + NADPH <=> NADP(+) + 2 L-glutamate  (intracellular)
   Genes: gbs1405

17. Succinate-semialdehyde:NADP+ oxidoreductase, EC 1.2.1.16, 1.2.1.79
   2 H(+) + succinate(2-) + NADPH <=> 4-oxobutanoate + H2O + NADP(+)  (intracellular)
   Genes: gbs1192

18. Succinate-semialdehyde:NAD+ oxidoreductase, EC 1.2.1.16, 1.2.1.24
   2 H(+) + NADH(2-) + succinate(2-) <=> 4-oxobutanoate + H2O + NAD(+)  (intracellular)
   Genes: gbs1192

19. L-Alanine:NAD+ oxidoreductase (deaminating), EC 1.4.1.1
   H2O + L-alanine zwitterion + NAD(+) <=> H(+) + NADH(2-) + NH4(+) + pyruvate  (intracellular)
   Genes: gbs1720

20. Carbon-dioxide:ammonia ligase (ADP-forming,carbamate-phosphorylating), EC 6.3.4.16
   3 H(+) + carbamoyl phosphate(2-) + 2 ADP + phosphate <=> CO(2) + NH4(+) + H2O + 2 ATP  (intracellular)
   Genes: gbs2084 or gbs2126

21. L-Alanine:glyoxylate aminotransferase, EC 2.6.1.44
   pyruvate + glycine <=> L-alanine zwitterion + glyoxylate  (intracellular)
   Genes: gbs1720

22. L-alanine:oxaloacetate aminotransferase, EC 2.6.1.12
   pyruvate + L-aspartate(1-) <=> L-alanine zwitterion + oxaloacetate  (intracellular)
   Genes: gbs1720

23. L-Citrulline:L-aspartate ligase (AMP-forming), EC 6.3.4.5
   H(+) + diphosphate(3-) + AMP + (N(omega)-L-arginino)succinate(1-) <=> L-citrulline zwitterion + ATP + L-aspartate(1-)  (intracellular)
   Genes: gbs0123

24. 2-(Nomega-L-arginino)succinate arginine-lyase (fumarate-forming), EC 4.3.2.1
   L-argininium(1+) + fumarate(2-) <=> (N(omega)-L-arginino)succinate(1-)  (intracellular)
   Genes: gbs0124

Genes: gbs0025, gbs0047, gbs1859, gbs1077, gbs1078, gbs1432, gbs1433, gbs1079, gbs0497, gbs1723, gbs0123, gbs0124, gbs1720, gbs1192, gbs1405, gbs1806, gbs0933, gbs0819, gbs2084, gbs2126